Cardiolipin Biosynthesis CL(i-15:0/i-17:0/18:2(9Z,11Z)/i-19:0) (PW550064)

Organism: Mus musculus
Category: Metabolic
Propagated by homology from PW477743

Description:
Cardiolipin (CL) is an important component of the inner mitochondrial membrane where it constitutes about 20% of the total lipid composition. It is essential for the optimal function of numerous enzymes that are involved in mitochondrial energy metabolism (Wikipedia). Cardiolipin biosynthesis occurs mainly in the mitochondria, but there also exists an alternative synthesis route for CDP-diacylglycerol that takes place in the endoplasmic reticulum. This second route may supplement this pathway. All membrane-localized enzymes are coloured dark green in the image. First, dihydroxyacetone phosphate (or glycerone phosphate) from glycolysis is used by the cytosolic enzyme glycerol-3-phosphate dehydrogenase [NAD(+)] to synthesize sn-glycerol 3-phosphate. Second, the mitochondrial outer membrane enzyme glycerol-3-phosphate acyltransferase esterifies an acyl-group to the sn-1 position of sn-glycerol 3-phosphate to form 1-acyl-sn-glycerol 3-phosphate (lysophosphatidic acid or LPA). Third, the enzyme 1-acyl-sn-glycerol-3-phosphate acyltransferase converts LPA into phosphatidic acid (PA or 1,2-diacyl-sn-glycerol 3-phosphate) by esterifying an acyl-group to the sn-2 position of the glycerol backbone. PA is then transferred to the inner mitochondrial membrane to continue cardiolipin synthesis. Fourth, magnesium-dependent phosphatidate cytidylyltransferase catalyzes the conversion of PA into CDP-diacylglycerol. Fifth, CDP-diacylglycerol--glycerol-3-phosphate 3-phosphatidyltransferase synthesizes phosphatidylglycerophosphate (PGP). Sixth, phosphatidylglycerophosphatase and protein-tyrosine phosphatase dephosphorylates PGP to form phosphatidylglycerol (PG). Last, cardiolipin synthase catalyzes the synthesis of cardiolipin by transferring a phosphatidyl group from a second CDP-diacylglycerol to PG. It requires a divalent metal cation cofactor.

Reactions among these elements:
1. Dihydroxyacetone phosphate + NADH => Glycerol 3-phosphate + NAD; catalyst: Glycerol-3-phosphate dehydrogenase [NAD(+)], cytoplasmic (Gpd1)
2. Isopentadecanoyl-CoA + Glycerol 3-phosphate => Coenzyme A + LysoPA(i-15:0/0:0); catalyst: Glycerol-3-phosphate acyltransferase

Proteins:
Glycerol-3-phosphate dehydrogenase [NAD(+)], cytoplasmic (Gpd1, P13707); Glycerol-3-phosphate dehydrogenase [NAD(+)], cytoplasmic (Gpd1, Q5DTS5); 1-Acyl-sn-glycerol-3-phosphate acyltransferase epsilon (Agpat5, Q9D1E8); 1-acyl-sn-glycerol-3-phosphate acyltransferase epsilon (Agpat5, Q8CGN6); Phosphatidate cytidylyltransferase 2 (Cds2, Q99L43); Phosphatidate cytidylyltransferase 2 (Cds2, Q6NSU1); CDP-diacylglycerol--glycerol-3-phosphate 3-phosphatidyltransferase, mitochondrial (Pgs1, Q8BHF7); CDP-diacylglycerol--glycerol-3-phosphate 3-phosphatidyltransferase, mitochondrial (Pgs1, Q8R4R7); Phosphatidylglycerophosphatase and protein-tyrosine phosphatase 1 (Ptpmt1, Q66GT5); Phosphatidylglycerophosphatase and protein-tyrosine phosphatase 1 (Ptpmt1, Q9D622); Glycerol-3-phosphate acyltransferase; Cardiolipin synthase

Genes in the diagram:
Gpam, Crls1

Metabolites:
CDP-DG(18:2(9Z,11Z)/i-19:0); CDP-DG(i-15:0/i-17:0); Coenzyme A; Cytidine monophosphate; Cytidine triphosphate; Dihydroxyacetone phosphate; Glycerol 3-phosphate; Hydrogen Ion; Isoheptadecanoyl-CoA; Isopentadecanoyl-CoA; LysoPA(i-15:0/0:0); NAD; NADH; PA(i-15:0/i-17:0); PG(16:0/16:0); Phosphate; Pyrophosphate; Water